Pyrimidine metabolism in Agathobaculum desmolans ATCC 43058
Subsystem of EMBL GEMs Agathobaculum desmolans ATCC 43058, a genome-scale metabolic model of Agathobaculum desmolans ATCC 43058. It holds 3 reactions and 2 genes.
The model file names no subsystems; reactions are grouped by the subsystem or pathway that their identifiers have in BiGG, VMH, KEGG or MetaCyc, so a group may be only a fragment of its pathway.

reaction | equation | compartment | EC | gene rule | PMID
DCMP deaminase | DCMP + H+ + H2O ⇌ DUMP + Ammonium | cytosol | 3.5.4.12 | WP_031472556.1 | -
Pyrimidine-nucleoside phosphorylase (cytosine) | Cytosine + Alpha-D-Ribose 1-phosphate → Cytidine + Phosphate | cytosol | 2.4.2.2 | - | -
Uridine kinase (ITP:Uridine) | ITP + Uridine → H+ + IDP + UMP | cytosol | 2.7.1.48 | WP_034972060.1 | -

Genes: WP_031472556.1, WP_034972060.1